Exchange/demand reaction in Cutibacterium acnes HL078PA1
Subsystem of AGORA2 Cutibacterium acnes HL078PA1, a genome-scale metabolic model of Cutibacterium acnes HL078PA1, version 2.01. It holds 471 reactions and 112 genes.

reaction | equation | compartment | EC | gene rule | PMID
DM_atp_c_: Demand for ATP, Cytosolic | ATP + Water → ADP + proton + hydrogenphosphate | cytosol | - | - | -
dreplication: DNA replication | → DNA replication | cytosol | - | HMPREF9569_RS00715 and HMPREF9569_RS03455 and HMPREF9569_RS07795 and HMPREF9569_RS03470 and (WP_002515747.1 or HMPREF9569_RS07755) and unknown genes and (WP_002519968.1 or HMPREF9569_RS08930) and HMPREF9569_RS04215 and HMPREF9569_RS06635 and (HMPREF9569_RS07800 or WP_002515815.1) and HMPREF9569_RS0111695 and unknown genes and (HMPREF9569_RS03035 or WP_002515607.1) and unknown genes and HMPREF9569_RS03995 and HMPREF9569_RS07760 and (WP_002516468.1 or WP_002517034.1 or HMPREF9569_RS06975 or HMPREF9569_RS06705) and unknown gene and HMPREF9569_RS08750 and unknown gene | -
pbiosynthesis: Protein biosynthesis | → Protein biosynthesis | cytosol | - | HMPREF9569_RS00260 and HMPREF9569_RS02470 and HMPREF9569_RS00400 and HMPREF9569_RS00290 and unknown gene and HMPREF9569_RS07750 and HMPREF9569_RS00230 and HMPREF9569_RS07035 and HMPREF9569_RS00385 and HMPREF9569_RS00490 and HMPREF9569_RS00125 and HMPREF9569_RS00390 and HMPREF9569_RS00270 and HMPREF9569_RS06520 and HMPREF9569_RS05740 and HMPREF9569_RS03870 and HMPREF9569_RS00250 and HMPREF9569_RS00280 and HMPREF9569_RS09545 and HMPREF9569_RS06985 and (HMPREF9569_RS10795 or HMPREF9569_RS00375) and HMPREF9569_RS00305 and (HMPREF9569_RS10620 or HMPREF9569_RS04495) and HMPREF9569_RS00265 and unknown gene and HMPREF9569_RS00255 and HMPREF9569_RS06080 and HMPREF9569_RS05735 and (HMPREF9569_RS10605 or HMPREF9569_RS00300) and HMPREF9569_RS00275 and HMPREF9569_RS00240 and HMPREF9569_RS05745 and HMPREF9569_RS04085 and HMPREF9569_RS00380 and HMPREF9569_RS08625 and HMPREF9569_RS0111875 and (HMPREF9569_RS0111860 or HMPREF9569_RS10600) and HMPREF9569_RS02735 and HMPREF9569_RS00165 and HMPREF9569_RS00495 and HMPREF9569_RS00310 and (HMPREF9569_RS00075 or HMPREF9569_RS10610) and HMPREF9569_RS00320 and HMPREF9569_RS05895 and HMPREF9569_RS00245 and HMPREF9569_RS02465 and (HMPREF9569_RS09010 or WP_002543589.1) and HMPREF9569_RS00235 and HMPREF9569_RS10780 and unknown gene and HMPREF9569_RS00330 and unknown gene and HMPREF9569_RS05730 and HMPREF9569_RS06310 and HMPREF9569_RS00315 and HMPREF9569_RS04735 and HMPREF9569_RS00285 and HMPREF9569_RS02760 and HMPREF9569_RS03640 and HMPREF9569_RS06980 and HMPREF9569_RS00205 and HMPREF9569_RS00120 and HMPREF9569_RS06970 and HMPREF9569_RS0112020 and HMPREF9569_RS03865 and HMPREF9569_RS00160 and HMPREF9569_RS05855 and (WP_002517988.1 or HMPREF9569_RS0112005) and HMPREF9569_RS08810 and HMPREF9569_RS00295 and HMPREF9569_RS04115 and unknown gene and (HMPREF9569_RS10615 or HMPREF9569_RS06050) and HMPREF9569_RS00845 and HMPREF9569_RS00325 and HMPREF9569_RS04130 and HMPREF9569_RS00130 | -
rtranscription: RNA transcription | → RNA transcription | cytosol | - | HMPREF9569_RS03405 and unknown gene and (HMPREF9569_RS05950 or WP_002520215.1) and unknown gene and HMPREF9569_RS06175 and HMPREF9569_RS12725 and HMPREF9569_RS00395 and HMPREF9569_RS00135 and unknown gene and HMPREF9569_RS07505 and HMPREF9569_RS05880 and HMPREF9569_RS00140 and unknown gene | -
Boundary reactions, cytosol, leaves the system: 4-Hydroxy-benzyl alcohol; 5-deoxyribose; 5-Methylthio-D-ribose; S-Adenosyl-4-methylthio-2-oxobutanoate; Hydroquinone; Biotin; 5-Deoxyadenosine; L-homocysteine; teichuronic acid (GlcA + GalNac, 45 repeating unit); [ThiS protein].
Boundary reactions, cytosol, both ways: 4,5-dihydroxy-2,3-pentanedione; Produced biomass; Peptidoglycan polymer (n-1 subunits); Sulfur; Thiocarboxy-[ThiS protein].
Boundary reactions, extracellular space, both ways: 1-hydroxy S-ibuprofen; 1-hydroxy S-ibuprofen-glucuronide; 1-OH-midazolam-glucuronide; 1-OH-midazolam; 2-Demethylmenaquinone 8; 2-hydroxy-atorvastatin-acid / ortho-hydroxy-atorvastatin acid; 2-hydroxy-atorvastatin-acyl-glucuronide; 2-hydroxy-atorvastatin-lactone / ortho-hydroxy-atorvastatin lactone; 2-hydroxy-atorvastatin-lactone-glucuronide; 2-hydroxy-S-ibuprofen; 2-hydroxy S-ibuprofen-glucuronide; 2-Hydroxycarbamazepine; 2-Hydroxy Carbamazepine Glucuronide; 2-Hydroxymetronidazole; 2-Hydroxymetronidazole Glucuronide; 3-hydroxy S-ibuprofen; 3-hydroxy S-ibuprofen-glucuronide; 3-methoxy-acetaminophen; 3-Hydroxycarbamazepine; 3-Hydroxy Carbamazepine Glucuronide; 3-Hydroxydesloratadine; 3-Hydroxydesloratadine Glucuronide; 3-Hydroxy N-Desethylamiodarone (3-Hydroxy_MDEA) (M8); 3-Hydroxy N-Desethylamiodarone Glucuronide (3-Hydroxy_MDEA_Glc) (M15); 3-Hydroxymorphinan; 3-Hydroxymorphinan O-Glucuronide; 4-Dehydroxytempol; 4-Dehydroxytempol 1-O-Glucuronide; 4-OH-midazolam-glucuronide; 4-Hydroxydiclofenac; 4-Hydroxydiclofenac Glucuronide; 4-Hydroxybenzyl Ketoprofen; 4-Hydroxybenzyl Ketoprofen Glucuronide; 4-Hydroxy Levamisole (M1); 4-Hydroxy Levamisole Glucuronide; 4-Hydroxymethamphetamine; 4-Hydroxymethamphetamine Glucuronide; 4-Hydroxypropanolol; 4-Hydroxypropranolol Glucuronide; 4-Hydroxytriazolam; 4-Hydroxy Triazolam Glucuronide; 4-Hydroxyvoriconazole; 4-Hydroxyvoriconazole Glucuronide; 4-OH-midazolam; 5-Hydroxy-Sulfapyridine; 5-Hydroxy-Sulfapyridine-O-Glucuronide; 5-hydroxy-fluvastatin; 5-hydroxy-fluvastatin-glucuronide; 6-beta-OH-gliclazide; 6-beta-OH-gliclazide-glucuronide; 6-hydroxy-fluvastatin; 6-hydroxy-fluvastatin-glucuronide; 7-beta-OH-gliclazide; 7-beta-OH-gliclazide-glucuronide; 7-hydroxy-Efavirenz; 7-hydroxy-Efavirenz Glucuronide; 8,14-Dihydroxyefavirenz; 8,14-Dihydroxyefavirenz Glucuronide; 8-hydroxy-Efavirenz; 8-hydroxy-Efavirenz Glucuronide; N-Hydroxylated Phenacetin; N-Hydroxylated Phenacetin Glucuronide; R-6-Hydroxywarfarin; R-6-Hydroxywarfarin Glucuronate; R-7-Hydroxywarfarin; R-7-Hydroxy Warfarin Glucuronate; R-8-Hydroxywarfarin; R-8-Hydroxywarfarin Glucuronate; S-4-Hydroxywarfarin; S-4-Hydroxywarfarin Glucuronate; S-6-Hydroxywarfarin; S-6-Hydroxywarfarin Glucuronate; Acetate; Acetyl 4-Aminobenzoylglycine; Acetyl 4-Aminobenzoylglycine Glucuronide; N-acetyl-D-glucosamine; acetaminophen/ paracetamol; Acetaminophen Glucuronide; Acetaminophen glucuronide; (R)-Acetoin; Adenine; Adenosylcobalamin; D-alanine; L-alanine; L-alanyl-L-aspartate; L-alanyl-L-glutamine; L-alanyl-L-glutamate; L-alanylglycine; L-alanyl-L-histidine; L-alanyl-L-leucine; L-alanyl-L-threonine; Allantoin; 4-Hydroxyalprazolam; 4-Hydroxyalprazolam Glucuronide; Alpha-Hydroxyalprazolam; Alpha-Hydroxyalprazolam Glucuronide; Desmethylalfentanil (AM14); Desmethylalfentanil Glucuronide (AM14 Glucuronide); AM1c (cyclosporine); AM1c-glucuronide (cyclosporine); N-(4-Hydroxyphenyl)Propanamide (AM5); N-(4-Hydroxyphenyl)Propanamide Glucuronide (AM5 Glucuronide); Desmethylnoralfentanil (AM6); Desmethylnoralfentanil Glucuronide (AM6 Glucuronide); Amiodarone; Carboxylamiodarone (M12); Carboxylamiodarone Glucuronide (M19); Amiodarone Glucuronide (M16); 4-Aminobenzoylglycine; 4-Aminobenzoylglycine Glucuronide; Oxidation Product Of M3 M6; Amantadine M6 Glucuronide; D-Arabinose; Arbutin; L-arginine; L-asparagine; atorvastatin-acid; atorvastatin-acyl-glucuronide / G2; atorvastatin-ether-glucuronide -G1; atorvastatin-lactone; atorvastatin-lactone-ether-glucuronide / G3; (Bis-(P-Hydroxyphenyl)-Pyridyl-2-Methane; Bis-(P-Hydroxy-Phenyl)-Pyridyl-2-Methane Glucuronide; BILR 355; BILR M10; BILR M12; BILR M14; BILR M15; BILR M16; BILR M7; Bosentan; Bosentan Glucuronide; Biotin; benzoate; Benzoic Acid Glucuronide; calcium(2+); S-carboxy ibuprofen; S-carboxy ibuprofen glucuronide; Cob(I)alamin; Cob(II)alamin; Carbamazepine; Carbamazepine Glucuronide; Cadmium; CD6168; CD6168 Glucuronide; cellobiose; L-cysteinylglycine; Chloramphenicol; Chloramphenicol 3-Glucuronide; Citrate.
Boundary reactions, extracellular space, both ways: Chloride; Celecoxib; Carboxycelecoxib; Carboxycelecoxib Glucuronide; Celecoxib Glucuronide; Clopidogrel Carboxylic Acid; Clopidogrel Acyl-Beta-D-Glucuronide; Carbon dioxide; Co2+; cerivastatin-M1; cerivastatin-M23; cytosine; Cu2+; cerivastatin-M1-glucuronide; cerivastatin-M23-glucuronide; L-cysteine; Deaminated Amiodarone (M5); Deaminated Amiodarone Glucuronide (M14); Diclofenac; Diclofenac Acyl Glucuronide; Di-N-Desethylamiodarone (DDEA); Di-N-Desethylamiodarone Glucuronide Conjugate (DDEA_Glc); Desmethylastemizole; Desmethylastemozole Glucuronide; Gemcitabine; 2,2-Difluorodeoxyuridine; Digoxin; Digoxin 16-Glucuronide; Deleobuvir; Deleobuvir Glucuronide; Dimethyl sulfide; Dimethyl sulfoxide; 5-O-Desmethyl Donepezil; 6-O-Desmethyldonepezil; Donepezil Metabolite M11; Donepezil Metabolite M12; Donepezil Metabolite M13; Donepezil Metabolite M14; Donepezil Metabolite M9; Etravarine Dihydroxylated (M4, M5, M6); Etravarine Dihydroxylated Glucuronide; Dihydroxyvoriconazole; Dihydroxyvoriconazole Glucuronide; 2-deoxy-D-ribose; Dextrorphan; Dextrorphan O-Glucuronide; Efavirenz; Efavirenz Glucuronide; Eltrombopag; Eltrombopag Glucuronide (M2); Eltrombopag M3 (Glucuronide Conjugate); Eltrombopag M4 (Glucuronide Conjugate); Estradiol c; 17beta-estradiol 3-glucosiduronic acid; Estriol c; 16-Glucuronide-estriol; Estrone cytosol; estrone 3-glucosiduronic acid; Ezetimibe; Ezetimibe Glucuronide; Fe2+; Fe3+; Formate; D-Fructose; fluvastatin; fluvstatin-glucuronide; des-isopropyl-dihydro-fluvastatin-tetranor; des-isopropyl-dihydro-fluvastatin-tetranor-glucuronide; D-Galactose; galactitol; D-Glucosamine; glycolaldehyde; glucuronide-conjugate of 3-methoxy-acetaminophen; D-glucose; D-glucuronate; Galantamine; Galantamine Glucuronide; Glycine; Glycyl-L-asparagine; Glycyl-L-aspartate; glycine betaine; Glycerol; Glycerol 3-phosphate; Gly-Cys; Glycyl-L-glutamine; Glycyl-L-glutamate; Glycylleucine; Glycyl-L-methionine; Glycylphenylalanine; Glycylproline; Glycyl-L-tyrosine; Gemfibrozil; Gemfibrozil 1-O-Beta-Glucuronide; Gemfibrozil M1 (4-Ring Hydroxylated Metabolite); Gemfibrozil M2 (Benzyl Alcohol Metabolite); Gemfibrozil M3 (Benzoic Acid Metabolite); M3 Glucuronide; M2 Glucuronide; M1 Glucuronide; glucuronide-thiomethyl-acetaminophen conjugate; proton; Water; Hydrogen sulfide; Hg2+; Hesperetin; Hesperetin 3,7-Diglucuronide; Hesperetin 3-O-Glucuronide (Aglycone Of Hesperidin); Hesperetin 3-O-Sulfate; Hesperetin 3-O-Glucuronide 7-Sulfate; Hesperetin 7-O-Glucuronide (Aglycone Of Hesperidin); Hesperetin 7-O-Sulfate; Hesperetin 7-O-Glucuronide 3-Sulfate; Hypoxanthine; ibuprofen-S; ibuprofen acyl glucuronide; L-isoleucine; Indomethacin; Indomethacin Glucuronide; Indole; myo-inositol; Indinavir; Indanyl Glucuronide M1; Isosorbide 5-Mononitrate; Isosorbide 5-Mononitrate 2-Beta-D-Glucuronide; potassium; Ketoprofen (2-(3-Benzoylphenyl)Propionic Acid); Ketoprofen Glucuronide; D-lactate; L-lactate; Lactulose; L-leucine; Losartan-E3174/ losartan-M6; Losartan; Losartan-N1-glucuronide; Losartan-M4 (glucuronide derivative); Losartan-N2-glucuronide / Losartan-M7; L-lysine; Maltose; Maltohexaose; maltotriose; D-Mannose; Midazolam; Midazolam Glucuronide; Midazolam-Glucuronide; D-Methionine; L-methionine; L-methionyl-L-alanine; L-methionine-R-sulfoxide; L-Methionine Sulfoxide; magnesium.
Boundary reactions, extracellular space, both ways: Misonidazole; Misonidazole Glucuronide; Mn2+; D-Mannitol; Menaquinone 8; Morphine; Morphine 3-Glucuronide; Morphine 6-Glucuronide; Metronidazole; Metronidazole Beta-D-Glucuronide; Nitrous oxide; Sodium; Nicotinate; Nicotinamide; Ammonium; NMN; Nitric oxide; Nitrite; Nitrate; Nisoldipine (M5); Nisoldipine (M5) Glucuronide; Norverapamil; Norverapamil Glucuronide; O2; O-Desmethylepigalantamine; O-Desmethylepigalantamine Glucuronide; O-Desmethylgalantamine; O-Desmethylgalantamine Glucuronide; Etravarine Monohydroxylated (M1, M2, M3); Etravarine Monohydroxylated Glucuronide (M7); P-Hydroxyphenobarbital; Phenobarbital O-Glucuronide; Ornithine; oxalate(2-); Lead; L-phenylalanine; Protoheme; p-hydroxyphenylpropionic acid; 3-(3-Hydroxyphenyl)Propionate Glucuronide; Phenacetin Glucuronide; hydrogenphosphate; Pimelate; (R)-Pantothenate; Propionate; Diphosphate; L-proline; Probenecid; Probenecid Acyl Beta-D-Glucuronide; Prontosil; Prontosil Glucuronide; Propranolol; Propranolol Glucuronide; Paroxetine Mi; Paroxetine Mii; Paroxetine Mii Glucuronide; Paroxetine Mi Glucuronide; pitavastatin; pitavastatin-glucuronide; pravastatin; pravastatin glucuronide; Pyridoxine; R406; Lactam N-Glucuronide Of R406; R529; Glucuronide R529; Regorafenib; regorafenib-N-ß-glucuronide; Repaglinide; Repaglinide Acyl-Beta-D-Glucuronide; D-ribose; Riboflavin; SKF 104557 (N-Despropyl Ropinirole); SKF 104557 Carbamyl Glucuronide; SKF 96990; SKF 96990 Glucuronide; Hydroxy Ropinirole; SKF 89124 Glucuronide; rosuvastatin; rosuvastatin-glucuronide; Salicin; Sb-611855 (Intermediate Of M3); Sb_Y (Intermediate Of M4); D-glucitol; SCH 488128; SCH 57871; SCH 57871 Glucuronide; D-serine; L-serine; Nw 1689 (N-Dealkylated Safinamide); Nw 1689 Acyl Glucuronide; Sulfathiazole; Sulfathiazole Glucuronide; simvastatin-acyl-glucuronide; 2-Sulfamoylacetylphenol; 2-Sulfamoylacetylphenol Glucuronide; simvastatin dihydroxy acid form; SN-38; SN38 glucuronide; sulfate; Spermidine; Sulfinpyrazone; Sulfinpyrazone Glucuronide; Sulfinpyrazone Sulfone; Sulfinpyrazone Sulfone Glucuronide; Sitagliptin; Sitagliptin M3 (Ether Glucuronide Conjugate Of A Hydroxylated Derivative); Sitagliptin M4 (N-Carbomyl Glucuronide Conjugate); Succinate; Sucrose; N-(2-Methyl-3-Chlorophenyl)-Anthranilic Acid; Troglitazone; Troglitazone Glucuronide; Thiamin; thiomethyl-sulphoxide-conjugate-acetaminophen; Tolfenamic Acid; Tolfenamic Acid 1A; Tolfenamic Acid 1B; Tolfenamic Acid 1X; Tolfenamic Acid 2; Tolfenamic Acid 2A; Tolfenamic Acid 3; Tolfenamic Acid 4; N-(2-Hydroxymethyl-3-Chlorophenyl)-Anthranilic Acid; N-(2-Hydroxymethyl-3-Chloro-4-Hydroxyphenyl)-Anthranilic Acid; N-(2-Formyl-3-Chlorophenyl) Anthranilic Acid; N-(2-Methyl-3- Chloro-4-Hydroxyphenyl)-Anthranilic Acid; Tolfenamic Acid M4A; N-(2-Methyl-3-Chloro-5-Hydroxyphenyl)-Anthranilic Acid; Tolfenamic Acid M5A; Tolfenamic Acid M5B; N-(2-Carboxy-3-Chlorophenyl)-Anthranilic Acid; N-(2-Methyl-3-Chloro-4-Metoxyphenyl)-Anthranilic Acid; Telmisartan; Telmisartan Glucuronide; thiomethyl-conjugate-acetaminophen; Tolcapone; Tolcapone N-Acetyl Amino Metabolite; Tolcapone N-Acetyl Amino Glucuronide; Tolcapone Amine Derivative; Tolcapone Amine Glucuronide; Tolcapone 3-Beta-D-Glucuronide; Tempol 1-O-Glucuronide And 4-O-Glucoside; Tempol 4-O-Glucoside; Tempol 4-O-Glucuronide; Tempol Hydroxylamine; Trehalose; L-tryptophan; thiomethyl-sulphoxide-acetaminophen-glucuronide; L-tyrosine; uracil.
Boundary reactions, extracellular space, both ways: L-valine; Zinc.